946 (emmaatlls/git_repository_emma): Transport, Inner Membrane (part 2 of 2)
Organism: an organism or community that the file does not name
268 reactions and 235 genes.
The model file names no subsystems; reactions are grouped by the subsystem or pathway that their identifiers have in BiGG, VMH, KEGG or MetaCyc, so a group may be only a fragment of its pathway.

140. Orotate transport via proton symport (2 H) (periplasm)
   2 H+ [periplasm] + Orotate [periplasm] → 2 H+ [cytosol] + Orotate [cytosol]
   Genes: DJGOON_01079 or DJGOON_05746

141. Oxalate:Formate antiporter (periplasm)
   Formate [cytosol] + Oxalate [periplasm] ⇌ Formate [periplasm] + Oxalate [cytosol]
   Genes: DJGOON_06298

142. Phosphatidate transport via ABC system (n-C12:0, periplasm)
   ATP [cytosol] + H2O [cytosol] + 1,2-didodecanoyl-sn-glycerol 3-phosphate [cytosol] → ADP [cytosol] + H+ [cytosol] + 1,2-didodecanoyl-sn-glycerol 3-phosphate [periplasm] + Phosphate [cytosol]
   Genes: DJGOON_02760 or DJGOON_04411

143. Phosphatidate transport via ABC system (n-C14:0, periplasm)
   ATP [cytosol] + H2O [cytosol] + 1,2-ditetradecanoyl-sn-glycerol 3-phosphate [cytosol] → ADP [cytosol] + H+ [cytosol] + 1,2-ditetradecanoyl-sn-glycerol 3-phosphate [periplasm] + Phosphate [cytosol]
   Genes: DJGOON_02760 or DJGOON_04411

144. Phosphatidate transport via ABC system (n-C14:1, periplasm)
   ATP [cytosol] + H2O [cytosol] + 1,2-ditetradec-7-enoyl-sn-glycerol 3-phosphate [cytosol] → ADP [cytosol] + H+ [cytosol] + 1,2-ditetradec-7-enoyl-sn-glycerol 3-phosphate [periplasm] + Phosphate [cytosol]
   Genes: DJGOON_02760 or DJGOON_04411

145. Phosphatidate transport via ABC system (n-C16:0, periplasm)
   ATP [cytosol] + H2O [cytosol] + 1,2-dihexadecanoyl-sn-glycerol 3-phosphate [cytosol] → ADP [cytosol] + H+ [cytosol] + 1,2-dihexadecanoyl-sn-glycerol 3-phosphate [periplasm] + Phosphate [cytosol]
   Genes: DJGOON_02760 or DJGOON_04411

146. Phosphatidate transport via ABC system (n-C16:1, periplasm)
   ATP [cytosol] + H2O [cytosol] + 1,2-dihexadec-9-enoyl-sn-glycerol 3-phosphate [cytosol] → ADP [cytosol] + H+ [cytosol] + 1,2-dihexadec-9-enoyl-sn-glycerol 3-phosphate [periplasm] + Phosphate [cytosol]
   Genes: DJGOON_02760 or DJGOON_04411

147. Phosphatidate transport via ABC system (n-C18:0, periplasm)
   ATP [cytosol] + H2O [cytosol] + 1,2-dioctadecanoyl-sn-glycerol 3-phosphate [cytosol] → ADP [cytosol] + H+ [cytosol] + 1,2-dioctadecanoyl-sn-glycerol 3-phosphate [periplasm] + Phosphate [cytosol]
   Genes: DJGOON_02760 or DJGOON_04411

148. Phosphatidate transport via ABC system (n-C18:1, periplasm)
   ATP [cytosol] + H2O [cytosol] + 1,2-dioctadec-11-enoyl-sn-glycerol 3-phosphate [cytosol] → ADP [cytosol] + H+ [cytosol] + 1,2-dioctadec-11-enoyl-sn-glycerol 3-phosphate [periplasm] + Phosphate [cytosol]
   Genes: DJGOON_02760 or DJGOON_04411

149. Phosphatidylethanolamine transport via ABC system (n-C12:0, periplasm)
   ATP [cytosol] + H2O [cytosol] + Phosphatidylethanolamine (didodecanoyl, n-C12:0) [cytosol] → ADP [cytosol] + H+ [cytosol] + Phosphatidylethanolamine (didodecanoyl, n-C12:0) [periplasm] + Phosphate [cytosol]
   Genes: DJGOON_02760 or DJGOON_04411

150. Phosphatidylethanolamine transport via ABC system (n-C14:0, periplasm)
   ATP [cytosol] + H2O [cytosol] + Phosphatidylethanolamine (ditetradecanoyl, n-C14:0) [cytosol] → ADP [cytosol] + H+ [cytosol] + Phosphatidylethanolamine (ditetradecanoyl, n-C14:0) [periplasm] + Phosphate [cytosol]
   Genes: DJGOON_02760 or DJGOON_04411

151. Phosphatidylethanolamine transport via ABC system (n-C14:1, periplasm)
   ATP [cytosol] + H2O [cytosol] + Phosphatidylethanolamine (ditetradec-7-enoyl, n-C14:1) [cytosol] → ADP [cytosol] + H+ [cytosol] + Phosphatidylethanolamine (ditetradec-7-enoyl, n-C14:1) [periplasm] + Phosphate [cytosol]
   Genes: DJGOON_02760 or DJGOON_04411

152. Phosphatidylethanolamine transport via ABC system (n-C16:0, periplasm)
   ATP [cytosol] + H2O [cytosol] + Phosphatidylethanolamine (dihexadecanoyl, n-C16:0) [cytosol] → ADP [cytosol] + H+ [cytosol] + Phosphatidylethanolamine (dihexadecanoyl, n-C16:0) [periplasm] + Phosphate [cytosol]
   Genes: DJGOON_02760 or DJGOON_04411

153. Phosphatidylethanolamine transport via ABC system (n-C16:1, periplasm)
   ATP [cytosol] + H2O [cytosol] + Phosphatidylethanolamine (dihexadec-9enoyl, n-C16:1) [cytosol] → ADP [cytosol] + H+ [cytosol] + Phosphatidylethanolamine (dihexadec-9enoyl, n-C16:1) [periplasm] + Phosphate [cytosol]
   Genes: DJGOON_02760 or DJGOON_04411

154. Phosphatidylethanolamine transport via ABC system (n-C18:0, periplasm)
   ATP [cytosol] + H2O [cytosol] + Phosphatidylethanolamine (dioctadecanoyl, n-C18:0) [cytosol] → ADP [cytosol] + H+ [cytosol] + Phosphatidylethanolamine (dioctadecanoyl, n-C18:0) [periplasm] + Phosphate [cytosol]
   Genes: DJGOON_02760 or DJGOON_04411

155. Phosphatidylethanolamine transport via ABC system (n-C18:1, periplasm)
   ATP [cytosol] + H2O [cytosol] + Phosphatidylethanolamine (dioctadec-11-enoyl, n-C18:1) [cytosol] → ADP [cytosol] + H+ [cytosol] + Phosphatidylethanolamine (dioctadec-11-enoyl, n-C18:1) [periplasm] + Phosphate [cytosol]
   Genes: DJGOON_02760 or DJGOON_04411

156. Phosphatidylglycerol transport via ABC system (n-C12:0, periplasm)
   ATP [cytosol] + H2O [cytosol] + Phosphatidylglycerol (didodecanoyl, n-C12:0) [cytosol] → ADP [cytosol] + H+ [cytosol] + Phosphatidylglycerol (didodecanoyl, n-C12:0) [periplasm] + Phosphate [cytosol]
   Genes: DJGOON_02760 or DJGOON_04411

157. Phosphatidylglycerol transport via ABC system (n-C14:0, periplasm)
   ATP [cytosol] + H2O [cytosol] + Phosphatidylglycerol (ditetradecanoyl, n-C14:0) [cytosol] → ADP [cytosol] + H+ [cytosol] + Phosphatidylglycerol (ditetradecanoyl, n-C14:0) [periplasm] + Phosphate [cytosol]
   Genes: DJGOON_02760 or DJGOON_04411

158. Phosphatidylglycerol transport via ABC system (n-C14:1, periplasm)
   ATP [cytosol] + H2O [cytosol] + Phosphatidylglycerol (ditetradec-7-enoyl, n-C14:1) [cytosol] → ADP [cytosol] + H+ [cytosol] + Phosphatidylglycerol (ditetradec-7-enoyl, n-C14:1) [periplasm] + Phosphate [cytosol]
   Genes: DJGOON_02760 or DJGOON_04411

159. Phosphatidylglycerol transport via ABC system (n-C16:0, periplasm)
   ATP [cytosol] + H2O [cytosol] + Phosphatidylglycerol (dihexadecanoyl, n-C16:0) [cytosol] → ADP [cytosol] + H+ [cytosol] + Phosphatidylglycerol (dihexadecanoyl, n-C16:0) [periplasm] + Phosphate [cytosol]
   Genes: DJGOON_02760 or DJGOON_04411

160. Phosphatidylglycerol transport via ABC system (n-C16:1, periplasm)
   ATP [cytosol] + H2O [cytosol] + Phosphatidylglycerol (dihexadec-9-enoyl, n-C16:1) [cytosol] → ADP [cytosol] + H+ [cytosol] + Phosphatidylglycerol (dihexadec-9-enoyl, n-C16:1) [periplasm] + Phosphate [cytosol]
   Genes: DJGOON_02760 or DJGOON_04411

161. Phosphatidylglycerol transport via ABC system (n-C18:0, periplasm)
   ATP [cytosol] + H2O [cytosol] + Phosphatidylglycerol (dioctadecanoyl, n-C18:0) [cytosol] → ADP [cytosol] + H+ [cytosol] + Phosphatidylglycerol (dioctadecanoyl, n-C18:0) [periplasm] + Phosphate [cytosol]
   Genes: DJGOON_02760 or DJGOON_04411

162. Phosphatidylglycerol transport via ABC system (n-C18:1, periplasm)
   ATP [cytosol] + H2O [cytosol] + Phosphatidylglycerol (dioctadec-11-enoyl, n-C18:1) [cytosol] → ADP [cytosol] + H+ [cytosol] + Phosphatidylglycerol (dioctadec-11-enoyl, n-C18:1) [periplasm] + Phosphate [cytosol]
   Genes: DJGOON_02760 or DJGOON_04411

163. Phosphatidylglycerophosphate transport via ABC system (n-C12:0, periplasm)
   ATP [cytosol] + H2O [cytosol] + Phosphatidylglycerophosphate (didodecanoyl, n-C12:0) [cytosol] → ADP [cytosol] + H+ [cytosol] + Phosphatidylglycerophosphate (didodecanoyl, n-C12:0) [periplasm] + Phosphate [cytosol]
   Genes: DJGOON_02760 or DJGOON_04411

164. Phosphatidylglycerophosphate transport via ABC system (n-C14:0, periplasm)
   ATP [cytosol] + H2O [cytosol] + Phosphatidylglycerophosphate (ditetradecanoyl, n-C14:0) [cytosol] → ADP [cytosol] + H+ [cytosol] + Phosphatidylglycerophosphate (ditetradecanoyl, n-C14:0) [periplasm] + Phosphate [cytosol]
   Genes: DJGOON_02760 or DJGOON_04411

165. Phosphatidylglycerophosphate transport via ABC system (n-C14:1, periplasm)
   ATP [cytosol] + H2O [cytosol] + Phosphatidylglycerophosphate (ditetradec-7-enoyl, n-C14:1) [cytosol] → ADP [cytosol] + H+ [cytosol] + Phosphatidylglycerophosphate (ditetradec-7-enoyl, n-C14:1) [periplasm] + Phosphate [cytosol]
   Genes: DJGOON_02760 or DJGOON_04411

166. Phosphatidylglycerophosphate transport via ABC system (n-C16:0, periplasm)
   ATP [cytosol] + H2O [cytosol] + Phosphatidylglycerophosphate (dihexadecanoyl, n-C16:0) [cytosol] → ADP [cytosol] + H+ [cytosol] + Phosphatidylglycerophosphate (dihexadecanoyl, n-C16:0) [periplasm] + Phosphate [cytosol]
   Genes: DJGOON_02760 or DJGOON_04411

167. Phosphatidylglycerophosphate transport via ABC system (n-C16:1, periplasm)
   ATP [cytosol] + H2O [cytosol] + Phosphatidylglycerophosphate (dihexadec-9-enoyl, n-C16:1) [cytosol] → ADP [cytosol] + H+ [cytosol] + Phosphatidylglycerophosphate (dihexadec-9-enoyl, n-C16:1) [periplasm] + Phosphate [cytosol]
   Genes: DJGOON_02760 or DJGOON_04411

168. Phosphatidylglycerophosphate transport via ABC system (n-C18:0, periplasm)
   ATP [cytosol] + H2O [cytosol] + Phosphatidylglycerophosphate (dioctadecanoyl, n-C18:0) [cytosol] → ADP [cytosol] + H+ [cytosol] + Phosphatidylglycerophosphate (dioctadecanoyl, n-C18:0) [periplasm] + Phosphate [cytosol]
   Genes: DJGOON_02760 or DJGOON_04411

169. Phosphatidylglycerophosphate transport via ABC system (n-C18:1, periplasm)
   ATP [cytosol] + H2O [cytosol] + Phosphatidylglycerophosphate (dioctadec-11-enoyl, n-C18:1) [cytosol] → ADP [cytosol] + H+ [cytosol] + Phosphatidylglycerophosphate (dioctadec-11-enoyl, n-C18:1) [periplasm] + Phosphate [cytosol]
   Genes: DJGOON_02760 or DJGOON_04411

170. Phosphate transport in via three Na+ symporter (periplasm)
   3 Sodium [periplasm] + Phosphate [periplasm] → 3 Sodium [cytosol] + Phosphate [cytosol]
   Genes: DJGOON_02961

171. Inorganic diphosphatase (one proton translocation) (periplasm), EC 3.6.1.1
   H2O [cytosol] + Diphosphate [cytosol] → H+ [periplasm] + 2 Phosphate [cytosol]
   Genes: DJGOON_04143

172. Na+/Propionate symporter (periplasm)
   Sodium [periplasm] + Propionate (n-C3:0) [periplasm] → Sodium [cytosol] + Propionate (n-C3:0) [cytosol]

173. Propanol transport in via proton symport (periplasm)
   H+ [periplasm] + 1-Propanol [periplasm] → H+ [cytosol] + 1-Propanol [cytosol]

174. L-Prolinylglycine (Pro-Gly) transport via ABC system (periplasm)
   ATP [cytosol] + H2O [cytosol] + L-Prolinylglycine [periplasm] → ADP [cytosol] + H+ [cytosol] + Phosphate [cytosol] + L-Prolinylglycine [cytosol]
   Genes: (DJGOON_02203 and DJGOON_02204 and DJGOON_02205 and DJGOON_02206) or (DJGOON_01149 and DJGOON_02202 and DJGOON_02203 and DJGOON_02204 and DJGOON_02205) or (DJGOON_02202 and DJGOON_02203 and DJGOON_02204 and DJGOON_02205 and DJGOON_02206) or (DJGOON_02202 and DJGOON_02203 and DJGOON_02204 and DJGOON_02205 and DJGOON_02561)

175. L-proline transport via ABC system (periplasm)
   ATP [cytosol] + H2O [cytosol] + L-Proline [periplasm] → ADP [cytosol] + H+ [cytosol] + Phosphate [cytosol] + L-Proline [cytosol]
   Genes: (DJGOON_04236 and DJGOON_04237 and DJGOON_04238) or (DJGOON_00052 and DJGOON_00053 and DJGOON_00054 and DJGOON_04647) or (DJGOON_00808 and DJGOON_02142 and DJGOON_02504 and DJGOON_03209 and DJGOON_06101)

176. L-proline reversible transport via proton symport (periplasm)
   H+ [periplasm] + L-Proline [periplasm] → H+ [cytosol] + L-Proline [cytosol]
   Genes: DJGOON_01237 or DJGOON_02885 or DJGOON_06467

177. Putrescine transport via ABC system (periplasm), EC 3.6.3.31
   ATP [cytosol] + H2O [cytosol] + Putrescine [periplasm] → ADP [cytosol] + H+ [cytosol] + Phosphate [cytosol] + Putrescine [cytosol]
   Genes: DJGOON_00041 or DJGOON_02116 or DJGOON_06457 or (DJGOON_00041 and DJGOON_05331) or (DJGOON_00041 and DJGOON_05332) or (DJGOON_02116 and DJGOON_02964 and DJGOON_05331) or (DJGOON_06457 and DJGOON_06458 and DJGOON_06459 and DJGOON_06460)

178. Pyruvate transport via sodium symport
   Sodium [periplasm] + Pyruvate [periplasm] → Sodium [cytosol] + Pyruvate [cytosol]

179. P methyltoluene passive diffusion
   P-methyltoluene [periplasm] → P-methyltoluene [cytosol]

180. Quinate transport (periplasm)
   Quinate [periplasm] ⇌ Quinate [cytosol]

181. Quinateproton symport transport
   H+ [periplasm] + Quinate [periplasm] → H+ [cytosol] + Quinate [cytosol]
   Genes: DJGOON_05108

182. R 3 Hydroxyphenyl acid transport diffusion C100   periplasm
   3 Hydroxy 10 phenyldecanoic acid [periplasm] ⇌ 3 Hydroxy 10 phenyldecanoic acid [cytosol]

183. R 3 Hydroxyphenyl acid transport diffusion C70   periplasm
   3 Hydroxy 7 phenylheptanoic acid [periplasm] ⇌ 3 Hydroxy 7 phenylheptanoic acid [cytosol]

184. R 3 Hydroxyphenyl acid transport diffusion C80   periplasm
   3 Hydroxy 8 phenyloctanoic acid [periplasm] ⇌ 3 Hydroxy 8 phenyloctanoic acid [cytosol]

185. R 3 Hydroxyphenyl acid transport diffusion C90   periplasm
   3 Hydroxy 9 phenylnonanoic acid [periplasm] ⇌ 3 Hydroxy 9 phenylnonanoic acid [cytosol]

186. D-ribose transport via ABC system (periplasm), EC 3.6.3.17
   ATP [cytosol] + H2O [cytosol] + D-Ribose [periplasm] → ADP [cytosol] + H+ [cytosol] + Phosphate [cytosol] + D-Ribose [cytosol]
   Genes: DJGOON_02150 or (DJGOON_01069 and DJGOON_05692) or (DJGOON_01067 and DJGOON_01068 and DJGOON_02151) or (DJGOON_01067 and DJGOON_01068 and DJGOON_05143) or (DJGOON_01919 and DJGOON_02149 and DJGOON_02179) or (DJGOON_02744 and DJGOON_02748 and DJGOON_02749) or (DJGOON_02744 and DJGOON_02749 and DJGOON_02750) or (DJGOON_02748 and DJGOON_02749 and DJGOON_02750) or (DJGOON_02744 and DJGOON_02748 and DJGOON_02749 and DJGOON_02750) or (DJGOON_06396 and DJGOON_06397 and DJGOON_06398 and DJGOON_06401)

187. Salmochelin S4 transport via ABC system periplasm
   ATP [cytosol] + H2O [cytosol] + Salmochelin-S4 [cytosol] → ADP [cytosol] + H+ [cytosol] + Phosphate [cytosol] + Salmochelin-S4 [periplasm]
   Genes: DJGOON_06360

188. L-serine export via facilitated transport
   L-Serine [cytosol] → L-Serine [periplasm]
   Genes: DJGOON_01926

189. Shikimate transport in via proton symport (periplasm)
   H+ [periplasm] + Shikimate [periplasm] → H+ [cytosol] + Shikimate [cytosol]
   Genes: DJGOON_01237 or DJGOON_05108 or DJGOON_05630

190. Sulfite transport via ABC system (periplasm)
   ATP [cytosol] + H2O [cytosol] + Sulfite [periplasm] → ADP [cytosol] + H+ [cytosol] + Phosphate [cytosol] + Sulfite [cytosol]
   Genes: (DJGOON_02963 and DJGOON_02965) or (DJGOON_02963 and DJGOON_02965 and DJGOON_04662) or (DJGOON_04659 and DJGOON_04660 and DJGOON_04661 and DJGOON_04682)

191. Sucrose transport via PEP:Pyr  (periplasm)
   Phosphoenolpyruvate [cytosol] + Sucrose [periplasm] → Pyruvate [cytosol] + Sucrose 6-phosphate [cytosol]
   Genes: DJGOON_01382 or (DJGOON_01382 and DJGOON_01383)

192. Sulfoacetate transport via ABC system (periplasm)
   ATP [cytosol] + H2O [cytosol] + Sulfoacetate [periplasm] → ADP [cytosol] + H+ [cytosol] + Phosphate [cytosol] + Sulfoacetate [cytosol]
   Genes: DJGOON_03688 or DJGOON_05663 or (DJGOON_03690 and DJGOON_05665) or (DJGOON_03689 and DJGOON_03691 and DJGOON_05658) or (DJGOON_03690 and DJGOON_04674 and DJGOON_04679) or (DJGOON_03690 and DJGOON_04674 and DJGOON_05665) or (DJGOON_03690 and DJGOON_05658 and DJGOON_05663) or (DJGOON_05637 and DJGOON_05638 and DJGOON_05639)

193. Taurine transport via ABC system (periplasm), EC 3.6.3.36
   ATP [cytosol] + H2O [cytosol] + Taurine [periplasm] → ADP [cytosol] + H+ [cytosol] + Phosphate [cytosol] + Taurine [cytosol]
   Genes: DJGOON_03688 or (DJGOON_03678 and DJGOON_05638) or (DJGOON_05637 and DJGOON_05638) or (DJGOON_03690 and DJGOON_04674 and DJGOON_04679) or (DJGOON_05637 and DJGOON_05638 and DJGOON_05639)

194. Thiocyanate transport via diffusion  periplasm to periplasm
   Thiocyanate [periplasm] ⇌ Thiocyanate [cytosol]
   Genes: none (spontaneous)

195. Trinitrotoluene transport via diffusion  periplasm to cytosol  irreversible
   2 4 6 Trinitrotoluene [periplasm] → 2 4 6 Trinitrotoluene [cytosol]

196. Toluene transport via diffusion
   Toluene [periplasm] → Toluene [cytosol]

197. Trehalose transport via PEP:Pyr PTS (periplasm), EC 2.7.1.69
   Phosphoenolpyruvate [cytosol] + Trehalose [periplasm] → Pyruvate [cytosol] + Alpha,alpha'-Trehalose 6-phosphate [cytosol]
   Genes: DJGOON_01382 or DJGOON_01383 or (DJGOON_01382 and DJGOON_01383)

198. Tetracycline transport
   H+ [periplasm] + Tetracycline [periplasm] → H+ [cytosol] + Tetracycline [cytosol]

199. Uric acid transporter
   H+ [periplasm] + Urate [periplasm] → H+ [cytosol] + Urate [cytosol]
   Genes: DJGOON_05733

200. Uracil transport in via proton symport (periplasm)
   H+ [periplasm] + Uracil [periplasm] → H+ [cytosol] + Uracil [cytosol]
   Genes: DJGOON_01860

201. Urea transport via facilitate diffusion (periplasm)
   Urea [periplasm] ⇌ Urea [cytosol]

202. Vanillateproton symport transport
   H+ [periplasm] + Vanillate [periplasm] → H+ [cytosol] + Vanillate [cytosol]
   Genes: DJGOON_00455

203. Vanillinproton symport transport
   H+ [periplasm] + Vanillin [periplasm] → H+ [cytosol] + Vanillin [cytosol]
   Genes: DJGOON_00455

204. Xanthine transport in via proton symport (periplasm)
   H+ [periplasm] + Xanthine [periplasm] → H+ [cytosol] + Xanthine [cytosol]
   Genes: DJGOON_05733

205. Xanthine reversible transport (periplasm)
   Xanthine [periplasm] ⇌ Xanthine [cytosol]

206. L-xylulose transport in via proton symport (periplasm)
   H+ [periplasm] + L-Xylulose [periplasm] → H+ [cytosol] + L-Xylulose [cytosol]
   Genes: DJGOON_05091 and DJGOON_05116 and DJGOON_05117

207. D-xylose transport via ABC system (periplasm)
   ATP [cytosol] + H2O [cytosol] + D-Xylose [periplasm] → ADP [cytosol] + H+ [cytosol] + Phosphate [cytosol] + D-Xylose [cytosol]
   Genes: DJGOON_01512 and DJGOON_02746 and DJGOON_02747

208. D-xylose transport in via proton symport (periplasm)
   H+ [periplasm] + D-Xylose [periplasm] → H+ [cytosol] + D-Xylose [cytosol]
   Genes: DJGOON_03280

209. 4-hydroxybenzoate transport out via antiporter
   4-Hydroxybenzoate [cytosol] + H+ [periplasm] → 4-Hydroxybenzoate [periplasm] + H+ [cytosol]
   Genes: DJGOON_02573 and DJGOON_02575

210. UHBZ1t LPAREN pp RPAREN
   4-Hydroxybenzoate [periplasm] + H+ [periplasm] → 4-Hydroxybenzoate [cytosol] + H+ [cytosol]
   Genes: DJGOON_03888

211. Autoinducer-2 ABC transporter
   ATP [cytosol] + H2O [cytosol] + (2R,4S)-2-methyl-2,3,3,4-tetrahydroxytetrahydrofuran [periplasm] → ADP [cytosol] + H+ [cytosol] + (2R,4S)-2-methyl-2,3,3,4-tetrahydroxytetrahydrofuran [cytosol] + Phosphate [cytosol]
   Genes: DJGOON_00951 and DJGOON_04378

212. Quorum signal AI-2 exporter
   (2R,4S)-2-methyl-2,3,3,4-tetrahydroxytetrahydrofuran [cytosol] → (2R,4S)-2-methyl-2,3,3,4-tetrahydroxytetrahydrofuran [periplasm]
   Genes: DJGOON_03066

213. L-arabinose transport via ABC system (periplasm), EC 3.6.3.17
   L-Arabinose [periplasm] + ATP [cytosol] + H2O [cytosol] → ADP [cytosol] + L-Arabinose [cytosol] + H+ [cytosol] + Phosphate [cytosol]
   Genes: DJGOON_05132 or (DJGOON_02080 and DJGOON_05132)

214. L-arabinose transport via proton antiport (periplasm)
   L-Arabinose [cytosol] + H+ [periplasm] → L-Arabinose [periplasm] + H+ [cytosol]
   Genes: DJGOON_04611 or DJGOON_05809

215. L-arabinose transport via proton symport (periplasm)
   L-Arabinose [periplasm] + H+ [periplasm] → L-Arabinose [cytosol] + H+ [cytosol]
   Genes: DJGOON_03437

216. L-arginine transport via ABC system (periplasm), EC 3.6.3.21
   L-Arginine [periplasm] + ATP [cytosol] + H2O [cytosol] → ADP [cytosol] + L-Arginine [cytosol] + H+ [cytosol] + Phosphate [cytosol]
   Genes: DJGOON_01038 or DJGOON_01734 or (DJGOON_00361 and DJGOON_01950) or (DJGOON_00604 and DJGOON_01734) or (DJGOON_00604 and DJGOON_00605 and DJGOON_01734) or (DJGOON_00052 and DJGOON_00053 and DJGOON_00054 and DJGOON_04647)

217. L-arginine transport out via proton antiport (cytoplasm to periplasm)
   L-Arginine [cytosol] + H+ [periplasm] → L-Arginine [periplasm] + H+ [cytosol]
   Genes: DJGOON_06189

218. Arsenate reversible transport via symport (periplasm)
   Arsenate [periplasm] + H+ [periplasm] → Arsenate [cytosol] + H+ [cytosol]
   Genes: DJGOON_03172

219. Arsenate transporter via sodium antiport (periplasm)
   Arsenate [cytosol] + Sodium [periplasm] → Arsenate [periplasm] + Sodium [cytosol]
   Genes: DJGOON_03741

220. Cadmium (Cd+2) transport out via proton antiport (periplasm)
   Cadmium [cytosol] + H+ [periplasm] + Potassium [periplasm] → Cadmium [periplasm] + H+ [cytosol] + Potassium [cytosol]
   Genes: DJGOON_06417 or (DJGOON_03445 and DJGOON_04197)

221. Ammonium transport out via K+ antiport (periplasm)
   Potassium [cytosol] + Ammonium [periplasm] → Potassium [periplasm] + Ammonium [cytosol]
   Genes: DJGOON_05421

222. Cobalt transport out via proton antiporter (periplasm)
   Co2+ [cytosol] + H+ [periplasm] + Potassium [periplasm] → Co2+ [periplasm] + H+ [cytosol] + Potassium [cytosol]
   Genes: DJGOON_06417 or (DJGOON_03445 and DJGOON_04197)

223. Iron(II) transport out via antiport (periplasm)
   Fe2+ [cytosol] + H+ [periplasm] + Potassium [periplasm] → Fe2+ [periplasm] + H+ [cytosol] + Potassium [cytosol]
   Genes: DJGOON_03445 and DJGOON_04197

224. Iron (II) transport via ABC system (GTP) (periplasm)
   Fe2+ [periplasm] + GTP [cytosol] + H2O [cytosol] → Fe2+ [cytosol] + GDP [cytosol] + H+ [cytosol] + Phosphate [cytosol]
   Genes: DJGOON_03105 or DJGOON_06395

225. H+/K+ gastric/non-gastric P-ATPase and ABC ATPase (periplasm), EC 3.6.3.10, 3.6.3.12
   ATP [cytosol] + H2O [cytosol] + Potassium [periplasm] → ADP [cytosol] + H+ [periplasm] + Potassium [cytosol] + Phosphate [cytosol]
   Genes: DJGOON_01480

226. Nickel transport out via antiport (periplasm)
   H+ [periplasm] + Potassium [periplasm] + Nickel [cytosol] → H+ [cytosol] + Potassium [cytosol] + Nickel [periplasm]
   Genes: DJGOON_06417 or (DJGOON_03445 and DJGOON_04197)

227. Zinc transport out via antiport (periplasm)
   H+ [periplasm] + Potassium [periplasm] + Zinc [cytosol] → H+ [cytosol] + Potassium [cytosol] + Zinc [periplasm]
   Genes: DJGOON_06417 or (DJGOON_03445 and DJGOON_04197)

228. D-carnitine transport via ABC system (periplasm)
   ATP [cytosol] + D-Carnitine [periplasm] + H2O [cytosol] → ADP [cytosol] + D-Carnitine [cytosol] + H+ [cytosol] + Phosphate [cytosol]
   Genes: DJGOON_04236 and DJGOON_04237 and DJGOON_04238

229. L-carnitine/D-carnitine antiporter (periplasm)
   D-Carnitine [cytosol] + L-Carnitine [periplasm] → D-Carnitine [periplasm] + L-Carnitine [cytosol]

230. D-carnitine outward transport (H+ antiport)
   D-Carnitine [periplasm] + H+ [periplasm] → D-Carnitine [cytosol] + H+ [cytosol]
   Genes: DJGOON_01237 or DJGOON_02885 or DJGOON_06467

231. Chromate transport via ABC system (periplasm)
   ATP [cytosol] + Chromate [periplasm] + H2O [cytosol] → ADP [cytosol] + Chromate [cytosol] + H+ [cytosol] + Phosphate [cytosol]
   Genes: (DJGOON_02963 and DJGOON_02965) or (DJGOON_02963 and DJGOON_02965 and DJGOON_04662) or (DJGOON_04659 and DJGOON_04660 and DJGOON_04661 and DJGOON_04682)

232. Chromate transport out via proton antiport (cytoplasm to periplasm)
   Chromate [cytosol] + H+ [periplasm] → Chromate [periplasm] + H+ [cytosol]
   Genes: DJGOON_00518 or (DJGOON_04041 and DJGOON_04042)

233. L-cysteine export via ABC system (cytoplasm to periplasm), EC 3.6.3.21
   ATP [cytosol] + L-Cysteine [cytosol] + H2O [cytosol] → ADP [cytosol] + L-Cysteine [periplasm] + H+ [cytosol] + Phosphate [cytosol]
   Genes: DJGOON_05161 or (DJGOON_05162 and DJGOON_06360)

234. L-cysteine uptake via ABC system (periplasm), EC 3.6.3.21
   ATP [cytosol] + L-Cysteine [periplasm] + H2O [cytosol] → ADP [cytosol] + L-Cysteine [cytosol] + H+ [cytosol] + Phosphate [cytosol]
   Genes: (DJGOON_00361 and DJGOON_00371 and DJGOON_05211) or (DJGOON_00361 and DJGOON_01950 and DJGOON_05211)

235. L-cysteine export via facilitated transport
   L-Cysteine [cytosol] → L-Cysteine [periplasm]
   Genes: DJGOON_01576 or DJGOON_01926 or DJGOON_02464 or DJGOON_02582 or DJGOON_03961

236. D-arabinose transport via ABC system (periplasm)
   D Arabinose [periplasm] + ATP [cytosol] + H2O [cytosol] → ADP [cytosol] + D Arabinose [cytosol] + H+ [cytosol] + Phosphate [cytosol]
   Genes: DJGOON_05132

237. D-arabinose transport via proton antiport (periplasm)
   D Arabinose [cytosol] + H+ [periplasm] → D Arabinose [periplasm] + H+ [cytosol]
   Genes: DJGOON_04611 or DJGOON_05809

238. D-arabinose transport via proton symport (periplasm)
   D Arabinose [periplasm] + H+ [periplasm] → D Arabinose [cytosol] + H+ [cytosol]
   Genes: DJGOON_03437

239. Glycine betaine transport via ABC system (periplasm)
   ATP [cytosol] + Glycine betaine [periplasm] + H2O [cytosol] → ADP [cytosol] + Glycine betaine [cytosol] + H+ [cytosol] + Phosphate [cytosol]
   Genes: DJGOON_04236 and DJGOON_04237 and DJGOON_04238

240. Glycine betaine transport via proton antiport (periplasm)
   Glycine betaine [cytosol] + H+ [periplasm] → Glycine betaine [periplasm] + H+ [cytosol]
   Genes: DJGOON_03463

241. Glycine betaine transport via proton symport (periplasm)
   Glycine betaine [periplasm] + H+ [periplasm] → Glycine betaine [cytosol] + H+ [cytosol]
   Genes: DJGOON_06467

242. Glutathione export via ABC system (cytoplasm to periplasm)
   ATP [cytosol] + Reduced glutathione [cytosol] + H2O [cytosol] → ADP [cytosol] + Reduced glutathione [periplasm] + H+ [cytosol] + Phosphate [cytosol]
   Genes: DJGOON_05161 or (DJGOON_05162 and DJGOON_06360)

243. Reduced glutathione via ABC system (periplasm)
   ATP [cytosol] + Reduced glutathione [periplasm] + H2O [cytosol] → ADP [cytosol] + Reduced glutathione [cytosol] + H+ [cytosol] + Phosphate [cytosol]
   Genes: DJGOON_04703 and DJGOON_04704 and DJGOON_04705 and DJGOON_04706

244. L-leucine transport via ABC system (periplasm)
   ATP [cytosol] + H2O [cytosol] + L-Leucine [periplasm] → ADP [cytosol] + H+ [cytosol] + L-Leucine [cytosol] + Phosphate [cytosol]
   Genes: (DJGOON_00052 and DJGOON_00053 and DJGOON_00054 and DJGOON_04647) or (DJGOON_01422 and DJGOON_02505 and DJGOON_02990 and DJGOON_02991) or (DJGOON_02505 and DJGOON_02989 and DJGOON_02990 and DJGOON_02991) or (DJGOON_02505 and DJGOON_02990 and DJGOON_02991 and DJGOON_04437) or (DJGOON_00808 and DJGOON_02142 and DJGOON_02504 and DJGOON_03209 and DJGOON_06101) or (DJGOON_01422 and DJGOON_02505 and DJGOON_02989 and DJGOON_02990 and DJGOON_02991) or (DJGOON_01424 and DJGOON_01426 and DJGOON_01427 and DJGOON_02931 and DJGOON_02991) or (DJGOON_01494 and DJGOON_02505 and DJGOON_02989 and DJGOON_02990 and DJGOON_04437) or (DJGOON_01710 and DJGOON_02989 and DJGOON_02990 and DJGOON_02991 and DJGOON_06227) or (DJGOON_02505 and DJGOON_02989 and DJGOON_02990 and DJGOON_02991 and DJGOON_04437) or (DJGOON_02989 and DJGOON_02990 and DJGOON_02991 and DJGOON_02992 and DJGOON_04437) or (DJGOON_02989 and DJGOON_02990 and DJGOON_02991 and DJGOON_04437 and DJGOON_06227)

245. L-leucine transport out via proton antiport (periplasm)
   H+ [periplasm] + L-Leucine [cytosol] → H+ [cytosol] + L-Leucine [periplasm]
   Genes: DJGOON_01839

246. L-lysine transport via ABC system (periplasm), EC 3.6.3.21
   ATP [cytosol] + H2O [cytosol] + L-Lysine [periplasm] → ADP [cytosol] + H+ [cytosol] + L-Lysine [cytosol] + Phosphate [cytosol]
   Genes: DJGOON_01734 or (DJGOON_00361 and DJGOON_01950) or (DJGOON_00604 and DJGOON_01734) or (DJGOON_00604 and DJGOON_05842) or (DJGOON_00604 and DJGOON_00605 and DJGOON_01734) or (DJGOON_00604 and DJGOON_00605 and DJGOON_00606 and DJGOON_01734)

247. L-lysine transport out via proton antiport (cytoplasm to periplasm)
   H+ [periplasm] + L-Lysine [cytosol] → H+ [cytosol] + L-Lysine [periplasm]
   Genes: DJGOON_02460 or DJGOON_06189

248. Melibiose transport in via symport (periplasm)
   H+ [periplasm] + Melibiose [periplasm] → H+ [cytosol] + Melibiose [cytosol]

249. Melibiose transport in via antiport (periplasm)
   H+ [periplasm] + Melibiose [cytosol] → H+ [cytosol] + Melibiose [periplasm]
   Genes: DJGOON_04611 or DJGOON_05809

250. L-methionine transport via ABC system (periplasm)
   ATP [cytosol] + H2O [cytosol] + L-Methionine [periplasm] → ADP [cytosol] + H+ [cytosol] + L-Methionine [cytosol] + Phosphate [cytosol]
   Genes: DJGOON_05588 or (DJGOON_03684 and DJGOON_05588) or (DJGOON_01143 and DJGOON_05587 and DJGOON_05588) or (DJGOON_00052 and DJGOON_00053 and DJGOON_00054 and DJGOON_04647)

251. L-methionine tranport out via proton antiport (periplasm)
   H+ [periplasm] + L-Methionine [cytosol] → H+ [cytosol] + L-Methionine [periplasm]
   Genes: DJGOON_01839

252. Protoheme transport via ABC system  periplasm to cytosol
   ATP [cytosol] + H2O [cytosol] + Protoheme [periplasm] → ADP [cytosol] + H+ [cytosol] + Protoheme [cytosol] + Phosphate [cytosol]
   Genes: DJGOON_01273

253. Protoheme transport via ABC system (periplasm), EC 3.6.3.41
   ATP [cytosol] + H2O [cytosol] + Protoheme [cytosol] → ADP [cytosol] + H+ [cytosol] + Protoheme [periplasm] + Phosphate [cytosol]
   Genes: DJGOON_00712 and DJGOON_02834

254. L-phenylalanine reversible transport via proton symport (periplasm)
   H+ [periplasm] + L-Phenylalanine [periplasm] → H+ [cytosol] + L-Phenylalanine [cytosol]
   Genes: DJGOON_01373

255. L-phenylalanine transport out (periplasm)
   L-Phenylalanine [cytosol] → L-Phenylalanine [periplasm]
   Genes: DJGOON_01373

256. Spermidine transport via ABC system (periplasm), EC 3.6.3.31
   ATP [cytosol] + H2O [cytosol] + Spermidine [periplasm] → ADP [cytosol] + H+ [cytosol] + Phosphate [cytosol] + Spermidine [cytosol]
   Genes: DJGOON_00041 or DJGOON_02116 or (DJGOON_00041 and DJGOON_05332) or (DJGOON_06457 and DJGOON_06458 and DJGOON_06459 and DJGOON_06460)

257. Spermidine transport out via proton antiport (periplasm)
   H+ [periplasm] + Spermidine [cytosol] → H+ [cytosol] + Spermidine [periplasm]
   Genes: DJGOON_05920

258. Succinate transport via proton symport (2 H) (periplasm)
   2 H+ [periplasm] + Succinate [periplasm] → 2 H+ [cytosol] + Succinate [cytosol]
   Genes: DJGOON_01079 or DJGOON_05746

259. Succinate:D-tartrate antiporter (periplasm)
   Succinate [cytosol] + D-tartrate [periplasm] ⇌ Succinate [periplasm] + D-tartrate [cytosol]

260. L-threonine transport via ABC system (periplasm)
   ATP [cytosol] + H2O [cytosol] + L-Threonine [periplasm] → ADP [cytosol] + H+ [cytosol] + Phosphate [cytosol] + L-Threonine [cytosol]
   Genes: (DJGOON_01422 and DJGOON_02505 and DJGOON_02990 and DJGOON_02991) or (DJGOON_01422 and DJGOON_02505 and DJGOON_02989 and DJGOON_02990 and DJGOON_02991) or (DJGOON_01710 and DJGOON_02989 and DJGOON_02990 and DJGOON_02991 and DJGOON_06227) or (DJGOON_02505 and DJGOON_02989 and DJGOON_02990 and DJGOON_02991 and DJGOON_04437) or (DJGOON_02989 and DJGOON_02990 and DJGOON_02991 and DJGOON_02992 and DJGOON_04437)

261. L-threonine efflux transport via proton antiport (periplasm)
   H+ [periplasm] + L-Threonine [cytosol] → H+ [cytosol] + L-Threonine [periplasm]
   Genes: DJGOON_02274 or DJGOON_05370

262. L-tryptophan reversible transport via proton symport (periplasm)
   H+ [periplasm] + L-Tryptophan [periplasm] → H+ [cytosol] + L-Tryptophan [cytosol]
   Genes: DJGOON_01373

263. L-tryptophan transport out (periplasm)
   L-Tryptophan [cytosol] → L-Tryptophan [periplasm]
   Genes: DJGOON_01373

264. L-tyrosine reversible transport via proton symport (periplasm)
   H+ [periplasm] + L-Tyrosine [periplasm] → H+ [cytosol] + L-Tyrosine [cytosol]
   Genes: DJGOON_01373

265. L-tyrosine transport out (periplasm)
   L-Tyrosine [cytosol] → L-Tyrosine [periplasm]
   Genes: DJGOON_01373

266. L-valine transport via ABC system (periplasm)
   ATP [cytosol] + H2O [cytosol] + L-Valine [periplasm] → ADP [cytosol] + H+ [cytosol] + Phosphate [cytosol] + L-Valine [cytosol]
   Genes: (DJGOON_00052 and DJGOON_00053 and DJGOON_00054 and DJGOON_04647) or (DJGOON_01422 and DJGOON_02505 and DJGOON_02990 and DJGOON_02991) or (DJGOON_01422 and DJGOON_02505 and DJGOON_02989 and DJGOON_02990 and DJGOON_02991) or (DJGOON_01424 and DJGOON_01426 and DJGOON_01427 and DJGOON_02931 and DJGOON_02991) or (DJGOON_01494 and DJGOON_02505 and DJGOON_02989 and DJGOON_02990 and DJGOON_04437) or (DJGOON_01710 and DJGOON_02989 and DJGOON_02990 and DJGOON_02991 and DJGOON_06227) or (DJGOON_02505 and DJGOON_02989 and DJGOON_02990 and DJGOON_02991 and DJGOON_04437) or (DJGOON_02989 and DJGOON_02990 and DJGOON_02991 and DJGOON_02992 and DJGOON_04437)

267. L-valine transport out via proton antiport (periplasm)
   H+ [periplasm] + L-Valine [cytosol] → H+ [cytosol] + L-Valine [periplasm]
   Genes: DJGOON_01600

268. L-valine reversible transport via proton symport (periplasm)
   H+ [periplasm] + L-Valine [periplasm] → H+ [cytosol] + L-Valine [cytosol]
   Genes: DJGOON_01600